Pathway: Chloroalkane and chloroalkene degradation - Klebsiella pneumoniae subsp. pneumoniae KPNIH27
KEGG pathway kpz00625
Organism: Klebsiella pneumoniae subsp. pneumoniae KPNIH27 (Prokaryotes > Bacteria > Enterobacteria > Klebsiella)
Projected from a reference pathway through KEGG orthologs, so not all of it need apply to this organism.
Only part of this genome's gene assignments is listed here.
Class: Metabolism > Xenobiotics biodegradation and metabolism

[Reactions]
trans-3-Chloro-2-propene-1-ol => trans-3-Chloroallyl aldehyde. trans-3-Chloro-2-propene-1-ol + NAD+ <=> trans-3-Chloroallyl aldehyde + NADH + H+ (R05233, EC 1.1.1.1). Catalysed by S-(hydroxymethyl)glutathione dehydrogenase / alcohol dehydrogenase: KPNIH27_14020; acetaldehyde dehydrogenase / alcohol dehydrogenase: KPNIH27_15260; alcohol dehydrogenase, propanol-preferring: adhP (KPNIH27_13490).
cis-3-Chloro-2-propene-1-ol => cis-3-Chloroallyl aldehyde. cis-3-Chloro-2-propene-1-ol + NAD+ <=> cis-3-Chloroallyl aldehyde + NADH + H+ (R05234, EC 1.1.1.1). Catalysed by S-(hydroxymethyl)glutathione dehydrogenase / alcohol dehydrogenase: KPNIH27_14020; acetaldehyde dehydrogenase / alcohol dehydrogenase: KPNIH27_15260; alcohol dehydrogenase, propanol-preferring: adhP.
